inosine 5'-phosphate degradation in an organism or community that the file does not name
Subsystem of C_symbiosum (DriesClose/Validation-PaRMMoSaHN), a genome-scale metabolic model of an organism or community that the file does not name. It holds 29 reactions and 10 genes.

- H2O + AMP → Phosphate + Adenosine in the cytosol. Adenosine 5'-monophosphate phosphohydrolase (EC 3.1.3.5), encoded by NOEMGP_10495 or NOEMGP_15690.
- Phosphate + Adenosine ⇌ Adenine + Ribose 1-phosphate in the cytosol. Adenosine:phosphate alpha-D-ribosyltransferase (EC 2.4.2.1), encoded by NOEMGP_01400 or NOEMGP_02775.
- Phosphate + Deoxyadenosine ⇌ Adenine + deoxyribose-1-phosphate in the cytosol. Deoxyadenosine:orthophosphate ribosyltransferase (EC 2.4.2.1), encoded by NOEMGP_01400 or NOEMGP_02775.
- Phosphate + Deoxyguanosine ⇌ Guanine + deoxyribose-1-phosphate in the cytosol. Deoxyguanosine:orthophosphate ribosyltransferase (EC 2.4.2.2, 2.4.2.4), encoded by NOEMGP_01400 or NOEMGP_02775 or NOEMGP_05580.
- Phosphate + Guanosine ⇌ Ribose 1-phosphate + Guanine in the cytosol. guanosine:phosphate alpha-D-ribosyltransferase (EC 2.4.2.1), encoded by NOEMGP_01400 or NOEMGP_02775.
- Phosphate + Inosine ⇌ Ribose 1-phosphate + HYXN in the cytosol. inosine:phosphate alpha-D-ribosyltransferase (EC 2.4.2.1), encoded by NOEMGP_01400 or NOEMGP_02775.
- H2O + NAD + HYXN ⇌ H+ + NADH + XAN in the cytosol. hypoxanthine:NAD+ oxidoreductase (EC 1.17.1.4), encoded by NOEMGP_00290 or NOEMGP_00735 or NOEMGP_00745.
- Phosphate + Deoxyinosine ⇌ HYXN + deoxyribose-1-phosphate in the cytosol. Deoxyinosine:orthophosphate ribosyltransferase (EC 2.4.2.2, 2.4.2.4), encoded by NOEMGP_01400 or NOEMGP_02775 or NOEMGP_05580.
- Phosphate + Deoxyuridine ⇌ Uracil + deoxyribose-1-phosphate in the cytosol. deoxyuridine:orthophosphate 2-deoxy-D-ribosyltransferase (EC 2.4.2.2, 2.4.2.4), encoded by NOEMGP_01400 or NOEMGP_02775 or NOEMGP_05580.
- Phosphate + Nebularine ⇌ Ribose 1-phosphate + Purine in the cytosol. purine-nucleoside:phosphate ribosyltransferase (EC 2.4.2.1), encoded by NOEMGP_01400 or NOEMGP_02775.
- H2O + CMP → Phosphate + Cytidine in the cytosol. Cytidine-5'-monophosphate phosphohydrolase (EC 3.1.3.5), encoded by NOEMGP_10495 or NOEMGP_15690.
- H2O + UMP → Phosphate + Uridine in the cytosol. Uridine 5'-monophosphate phosphohydrolase (EC 3.1.3.5), encoded by NOEMGP_10495 or NOEMGP_15690.
- H2O + IMP → Phosphate + Inosine in the cytosol. Inosine 5'-monophosphate phosphohydrolase (EC 3.1.3.5), encoded by NOEMGP_10495 or NOEMGP_15690.
- H2O + NAD + IMP ⇌ H+ + NADH + XMP in the cytosol. IMP:NAD+ oxidoreductase (EC 1.1.1.205, 1.2.1.14), encoded by NOEMGP_07605 or NOEMGP_20190.
- H2O + XMP → Phosphate + Xanthosine in the cytosol. Xanthosine 5'-phosphate phosphohydrolase (EC 3.1.3.5), encoded by NOEMGP_10495 or NOEMGP_15690.
- Phosphate + Xanthosine → Ribose 1-phosphate + XAN in the cytosol. Xanthosine:orthophosphate ribosyltransferase (EC 2.4.2.1), encoded by NOEMGP_01400 or NOEMGP_02775.
- H2O + GMP → Phosphate + Guanosine in the cytosol. Guanosine 5'-monophosphate phosphohydrolase (EC 3.1.3.5), encoded by NOEMGP_10495 or NOEMGP_15690.
- H2O + dTMP → Phosphate + Thymidine in the cytosol. Thymidylate 5'-phosphohydrolase (EC 3.1.3.5), encoded by NOEMGP_10495 or NOEMGP_15690.
- H2O + dCMP → Phosphate + Deoxycytidine in the cytosol. 2'-Deoxycytidine 5'-monophosphate phosphohydrolase (EC 3.1.3.5), encoded by NOEMGP_10495 or NOEMGP_15690.
- H2O + dGMP → Phosphate + Deoxyguanosine in the cytosol. 2'-Deoxyguanosine 5'-monophosphate phosphohydrolase (EC 3.1.3.5), encoded by NOEMGP_10495 or NOEMGP_15690.
- H2O + dAMP → Phosphate + Deoxyadenosine in the cytosol. 2'-Deoxyadenosine 5'-monophosphate phosphohydrolase (EC 3.1.3.5), encoded by NOEMGP_10495 or NOEMGP_15690.
- H2O + dUMP → Phosphate + Deoxyuridine in the cytosol. 2'-Deoxyuridine 5'-monophosphate phosphohydrolase (EC 3.1.3.5), encoded by NOEMGP_10495 or NOEMGP_15690.
- H2O + Nicotinamide ribonucleotide → Phosphate + N-Ribosylnicotinamide in the cytosol. Nicotinamide ribonucleotide phosphohydrolase (EC 3.1.3.5), encoded by NOEMGP_10495 or NOEMGP_15690.
- Phosphate + N-Ribosylnicotinamide → H+ + Ribose 1-phosphate + Nicotinamide in the cytosol. N-Ribosylnicotinamide:orthophosphate ribosyltransferase (EC 2.4.2.1), encoded by NOEMGP_01400 or NOEMGP_02775.
- H2O + Nicotinate ribonucleotide → Phosphate + Nicotinate D-ribonucleoside in the cytosol. Nicotinate D-ribonucleotide phosphohydrolase (EC 3.1.3.5), encoded by NOEMGP_10495 or NOEMGP_15690.
- Phosphate + Nicotinate D-ribonucleoside → H+ + Ribose 1-phosphate + Niacin in the cytosol. Nicotinate D-ribonucleoside:orthophosphate ribosyltransferase (EC 2.4.2.1), encoded by NOEMGP_01400 or NOEMGP_02775.
- H2O + 5'-Ribonucleotide → Phosphate + H+ + Ribonucleoside in the cytosol. 5'-ribonucleotide phosphohydrolase (EC 3.1.3.5), encoded by NOEMGP_10495 or NOEMGP_15690.
- H2O + dIMP → Phosphate + Deoxyinosine in the cytosol. 5'-nucleotidase (dIMP) (EC 3.1.3.5), encoded by NOEMGP_10495 or NOEMGP_15690.
- H2O + NAD + 6-Thioinosine 5'-monophosphate ⇌ H+ + NADH + 6-Thioxanthine 5'-monophosphate in the cytosol. 6-thioinosine 5'-monophosphate:NAD+ oxidoreductase (EC 1.1.1.205, 1.2.1.14), encoded by NOEMGP_07605 or NOEMGP_20190.